One subsystem of Path2Models BMID000000141164, a genome-scale metabolic model of Francisella tularensis subsp. tularensis (strain FSC 198): 3 reactions and 4 genes.
The model assigns no subsystems; reactions are grouped by the KEGG pathway of their KEGG reaction, so a group may be only a fragment of its pathway. Arrows are two-way because the pipeline did not curate directions.

1. Imidazole acetaldehyde:NAD+ oxidoreductase, EC 1.2.1.3
   2 H(+) + NADH(2-) + imidazole-4-acetate <-> imidazole-4-acetaldehyde + H2O + NAD(+)  (intracellular)
   Genes: FTF0552

2. S-adenosyl-L-methionine:L-histidine N-methyltransferase, EC 2.1.1.-
   H(+) + S-adenosyl-L-homocysteine + N(pros)-methyl-L-histidine <-> L-histidine zwitterion + S-adenosyl-L-methionine  (intracellular)
   Genes: FTF0619 or FTF1766

3. L-histidine carboxy-lyase (histamine-forming), EC 4.1.1.22, 4.1.1.28
   H(+) + L-histidine zwitterion <-> CO(2) + histaminium  (intracellular)
   Genes: FTF0664c

Genes: FTF0664c, FTF0552, FTF0619, FTF1766

Subsystem: Histidine metabolism